# Folate transport and metabolism - Porphyrobacter sp. YT40
KEGG pathway pot04981
Organism: Porphyrobacter sp. YT40 (Prokaryotes > Bacteria > Alphaproteobacteria > Porphyrobacter)
The steps and any description are KEGG's general ones. This genome's genes are matched to them by orthology.
Class: Organismal Systems > Digestive system

Genes
* E2E27_12885: 5-formyltetrahydrofolate cyclo-ligase [K01934; EC 6.3.3.2]
* E2E27_03640: dihydrofolate reductase [K00287; EC 1.5.1.3]
* E2E27_12355: serine hydroxymethyltransferase [K00600; EC 2.1.2.1]
* thyA (E2E27_12915): thymidylate synthase [K00560; EC 2.1.1.45]
* E2E27_06095: 5-methyltetrahydrofolate--homocysteine methyltransferase [K00548; EC 2.1.1.13]
* metH (E2E27_06100): methionine synthase [K00548; EC 2.1.1.13]
